Bacillus subtilis subsp. subtilis str. 168_GCF_000009045.1.seed (wupeng1998/PEAR): molybdenum cofactor biosynthesis
Organism: Bacillus subtilis subsp. subtilis str. 168
6 reactions and 5 genes.
The model file names no subsystems; reactions are grouped by the subsystem or pathway that their identifiers have in BiGG, VMH, KEGG or MetaCyc, so a group may be only a fragment of its pathway.

1. adenylyltransferase and sulfurtransferase MOCS3 (rxn21729_c0), EC 2.7.7.80
   PPi + Carboxyadenylated-MPT-synthases -> ATP + MPT-Synthases [c0]  (cytosol)
   Genes: moeB [NP_389310.1]

2. thiocarboxylated molybdopterin synthase:cyclic pyranopterin monophosphate sulfurtransferase (rxn24830_c0), EC 2.8.1.12
   Molybdopterin + 2 MPT-Synthases [c0] -> H2O + 8-amino-2,12,12-trihydroxy-4,4a,5a,6,9,10,11,11a,12,12a-decahydro-[1,3,2]dioxaphosphinino[4',5':5,6]pyrano[3,2-g]pteridine 2-oxide + 2 Thiocarboxylated-MPT-synthases  (cytosol)
   Genes: moaE [NP_389313.1]

3. rxn41896_c0, EC 2.8.1.12
   H2O + 8-amino-2,12,12-trihydroxy-4,4a,5a,6,9,10,11,11a,12,12a-decahydro-[1,3,2]dioxaphosphinino[4',5':5,6]pyrano[3,2-g]pteridine 2-oxide + 2 Thiocarboxylated-MPT-synthases <-> 4 H+ + Molybdopterin + 2 C-terminal Gly-Gly residue  (cytosol)
   Genes: moaE [NP_389313.1]

4. rxn45996_c0, EC 4.6.1.17
   H2O + (8S)-3',8-cyclo-7,8-dihydroguanosine 5'-triphosphate <-> PPi + 8-amino-2,12,12-trihydroxy-4,4a,5a,6,9,10,11,11a,12,12a-decahydro-[1,3,2]dioxaphosphinino[4',5':5,6]pyrano[3,2-g]pteridine 2-oxide  (cytosol)
   Genes: moaC [NP_388477.1]

5. rxn45425_c0, EC 4.1.99.22
   S-Adenosyl-L-methionine + GTP + A(H2) <-> L-Methionine + H+ + 5'-Deoxyadenosine + an oxidized electron carrier + (8S)-3',8-cyclo-7,8-dihydroguanosine 5'-triphosphate  (cytosol)
   Genes: moaA [NP_391551.1]

6. adenylyl-molybdopterin:molybdate molybdate transferase (AMP-forming) (rxn16583_c0), EC 2.10.1.1
   H+ + Molybdate + 5'-O-{[({[(5aR,8R,9aR)-2-amino-4-oxo-6-sulfanyl-7-sulfido-3,5,5a,8,9a,10-hexahydro-4H-pyrano[3,2-g]pteridin-8-yl]methoxy}phosphinato)oxy]phosphinato}adenosine -> H2O + AMP + Mo-molybdopterin  (cytosol)
   Genes: moeA [NP_389311.1]